Tetrahydrobiopterin metabolism in Salmonella enterica subsp enterica serovar Agona str 32 A 00
Subsystem of AGORA2 Salmonella enterica subsp enterica serovar Agona str 32 A 00, a genome-scale metabolic model of Salmonella enterica subsp enterica serovar Agona str 32 A 00, version 2.01. It holds 3 reactions and 2 genes.

reaction | equation | compartment | EC | gene rule | PMID
6, 7-Dihydropteridine Reductase | 6,7-dihydrobiopterin + H+ + NADH => NAD+ + 5,6,7,8-tetrahydrobiopterin | cytosol | 1.5.1.34 | SA32_RS13190 | -
GTP Cyclohydrolase I | GTP + H2O => 7,8-dihydroneopterin 3-triphosphate(4-) + Formate + H+ | cytosol | 3.5.4.16 | 1265646.3.4069_1.peg | -
NADPH:6, 7-Dihydropteridine Oxidoreductase Ec:1.5.1.34 | 6,7-dihydrobiopterin + H+ + NADPH => NADP+ + 5,6,7,8-tetrahydrobiopterin | cytosol | - | SA32_RS13190 | -